Terpenoid backbone biosynthesis in Lactobacillus iners AB 1
Subsystem of AGORA2 Lactobacillus iners AB 1, a genome-scale metabolic model of Lactobacillus iners AB 1, version 2.01. It holds 4 reactions and 1 gene.
Reactions are grouped by the subsystem they have in other AGORA2 strains.

1. Hexaprenyl-pyrophosphate-synthase, EC 2.5.1.83
   Farnesyl diphosphate + 3 Isopentenyl diphosphate → all-trans-Hexaprenyl diphosphate + 3 Diphosphate  (cytoplasm)
   MetaNetX MNXR57406

2. trans-hexaprenyltranstransferase, EC 2.5.1.30
   all-trans-Hexaprenyl diphosphate + Isopentenyl diphosphate → all-trans-Heptaprenyl diphosphate + Diphosphate  (cytoplasm)
   MetaNetX MNXR69238

3. all-trans-Heptaprenyltransferase, EC 2.5.1.90
   all-trans-Heptaprenyl diphosphate + Isopentenyl diphosphate → all-trans-Octaprenyl diphosphate + Diphosphate  (cytoplasm)
   MetaNetX MNXR74518

4. dimethylallyl-diphosphate:leachianone-G 2-dimethylallyltransferase
   Dimethylallyl diphosphate + Leachianone G ⇌ Diphosphate + Sophoraflavanone G  (cytoplasm)
   Genes: LINAB1_RS0104565